Intracellular source/sink in Klebsiella pneumoniae strain KP12771
Subsystem of iYL1228 strain model KP12771, a genome-scale metabolic model of Klebsiella pneumoniae strain KP12771. It holds 2 reactions.

Boundary reactions, cytosol, both ways: DNA; DNA 5-methylcytosine.